SRR9275534.asm1 (Gibbons-Lab/2021_microbiome_course_data): Carbohydrates and related molecules
Organism: an organism or community that the file does not name
7 reactions and 5 genes.
The model file names no subsystems; reactions are grouped by the subsystem or pathway that their identifiers have in BiGG, VMH, KEGG or MetaCyc, so a group may be only a fragment of its pathway.

1. Aldehyde dehydrogenase  aminoacetaldehyde  NAD (ALDD31_1)
   Aminoacetaldehyde C2H5NO + H2O + NAD+ -> Glycine + 2 H+ + NADH  (cytosol)
   MetaNetX MNXR95752

2. Galactarate dehydratase (GALCTD_1), EC 4.2.1.42
   D Galactarate -> 5 Dehydro 4 deoxy D glucarate + H2O  (cytosol)
   Genes: k141_317_72
   Rhea 16005, 16006; KEGG R05608; MetaNetX MNXR99955

3. 5 dehydro 4 deoxyglucarate dehydratase (D4DGCD)
   5 Dehydro 4 deoxy D glucarate + H+ -> 2 5 Dioxopentanoate + CO2 + H2O  (cytosol)
   MetaNetX MNXR97069

4. Inositol catabolic reactions  lumped (INSCR)
   2-Inosose + ATP -> ADP + Dihydroxyacetone phosphate + 2 H+ + Malonate semialdehyde  (cytosol)
   Genes: k141_201_114
   MetaNetX MNXR100843

5. Alpha N arabinofuranosidase (LAAF)
   Alpha L Arabinan + 3 H2O -> 3 L-Arabinose  (extracellular space)
   Genes: k141_201_25
   MetaNetX MNXR100955

6. B phosphoglucomutase (PGMT_B), EC 5.4.2.6
   Beta D glucose 6 phosphate <-> Beta D Glucose 1 phosphate  (cytosol)
   Genes: k141_190_213
   Rhea 20113, 20114; KEGG R02728; MetaNetX MNXR102549

7. Succinate dehydrogenase (SUCD5_BS)
   FADH2 [cytosol] + 2 H+ [extracellular space] + Menaquinone 7 [cytosol] -> FAD [cytosol] + 2 H+ [cytosol] + Menaquinol 7 [cytosol]
   Genes: k141_238_44
   MetaNetX MNXR104631

Genes: k141_317_72, k141_201_114, k141_201_25, k141_190_213, k141_238_44